Pathway: Biosynthesis of amino acids - Crossiella sp. CA-258035
KEGG pathway cros01230
Organism: Crossiella sp. CA-258035 (Prokaryotes > Bacteria > Actinomycetota > Crossiella)
Genes are placed on KEGG's reference pathway by orthology. The organism may not use every step.
Class: Pathway map

Valine/isoleucine biosynthesis, pyruvate => valine / 2-oxobutanoate => isoleucine (module M00019, complete in this genome)
(1) Pyruvate => (S)-2-Acetolactate. (S)-2-Acetolactate + CO2 <=> 2 Pyruvate (R00226, EC 2.2.1.6). Catalysed by acetolactate synthase I/II/III large subunit: N8J89_06370, N8J89_21570, N8J89_24140, N8J89_34410, N8J89_35965; acetolactate synthase I/III small subunit: ilvN (N8J89_34405).
(2) (S)-2-Acetolactate <=> 3-Hydroxy-3-methyl-2-oxobutanoic acid (R05071, EC 1.1.1.86). Catalysed by ketol-acid reductoisomerase: ilvC (N8J89_34400).
(3) 3-Hydroxy-3-methyl-2-oxobutanoic acid => (R)-2,3-Dihydroxy-3-methylbutanoate. (R)-2,3-Dihydroxy-3-methylbutanoate + NADP+ <=> 3-Hydroxy-3-methyl-2-oxobutanoic acid + NADPH + H+ (R04440, EC 1.1.1.86). Catalysed by ketol-acid reductoisomerase: ilvC.
- Alternative to steps 2-3: (S)-2-Acetolactate => (R)-2,3-Dihydroxy-3-methylbutanoate. (R)-2,3-Dihydroxy-3-methylbutanoate + NADP+ <=> (S)-2-Acetolactate + NADPH + H+ (R04439, EC 1.1.1.86). Catalysed by ketol-acid reductoisomerase: ilvC.
(4) (R)-2,3-Dihydroxy-3-methylbutanoate => 3-Methyl-2-oxobutanoic acid. (R)-2,3-Dihydroxy-3-methylbutanoate <=> 3-Methyl-2-oxobutanoic acid + H2O (R04441, EC 4.2.1.9). Catalysed by dihydroxy-acid dehydratase: ilvD (N8J89_28300), ilvD (N8J89_34420).
(5) 3-Methyl-2-oxobutanoic acid <=> L-Valine. L-Valine + 2-Oxoglutarate <=> 3-Methyl-2-oxobutanoic acid + L-Glutamate (R01214, EC 2.6.1.42). Catalysed by branched-chain amino acid aminotransferase: N8J89_09185.
(6) New starting compound: 2-Oxobutanoate => (S)-2-Aceto-2-hydroxybutanoate. Pyruvate + 2-Oxobutanoate <=> (S)-2-Aceto-2-hydroxybutanoate + CO2 (R08648, EC 2.2.1.6). Catalysed by acetolactate synthase I/II/III large subunit: N8J89_06370, N8J89_21570, N8J89_24140, N8J89_34410, N8J89_35965; acetolactate synthase I/III small subunit: ilvN.
(7) (S)-2-Aceto-2-hydroxybutanoate <=> (R)-3-Hydroxy-3-methyl-2-oxopentanoate (R05069, EC 1.1.1.86). Catalysed by ketol-acid reductoisomerase: ilvC.
(8) (R)-3-Hydroxy-3-methyl-2-oxopentanoate => (R)-2,3-Dihydroxy-3-methylpentanoate. (R)-2,3-Dihydroxy-3-methylpentanoate + NADP+ <=> (R)-3-Hydroxy-3-methyl-2-oxopentanoate + NADPH + H+ (R05068, EC 1.1.1.86). Catalysed by ketol-acid reductoisomerase: ilvC.
(9) (R)-2,3-Dihydroxy-3-methylpentanoate => (S)-3-Methyl-2-oxopentanoic acid. (R)-2,3-Dihydroxy-3-methylpentanoate <=> (S)-3-Methyl-2-oxopentanoic acid + H2O (R05070, EC 4.2.1.9). Catalysed by dihydroxy-acid dehydratase: ilvD.
(10) (S)-3-Methyl-2-oxopentanoic acid <=> L-Isoleucine. L-Isoleucine + 2-Oxoglutarate <=> (S)-3-Methyl-2-oxopentanoic acid + L-Glutamate (R02199, EC 2.6.1.42). Catalysed by branched-chain amino acid aminotransferase: N8J89_09185.

Lysine biosynthesis, succinyl-DAP pathway, aspartate => lysine (module M00016, complete in this genome)
(1) L-Aspartate => 4-Phospho-L-aspartate. ATP + L-Aspartate <=> ADP + 4-Phospho-L-aspartate (R00480, EC 2.7.2.4). Catalysed by aspartate kinase: N8J89_01235.
(2) 4-Phospho-L-aspartate => L-Aspartate 4-semialdehyde. L-Aspartate 4-semialdehyde + Orthophosphate + NADP+ <=> 4-Phospho-L-aspartate + NADPH + H+ (R02291, EC 1.2.1.11). Catalysed by aspartate-semialdehyde dehydrogenase: N8J89_01240.
(3) L-Aspartate 4-semialdehyde => (2S,4S)-4-Hydroxy-2,3,4,5-tetrahydrodipicolinate. L-Aspartate 4-semialdehyde + Pyruvate <=> (2S,4S)-4-Hydroxy-2,3,4,5-tetrahydrodipicolinate + H2O (R10147, EC 4.3.3.7). Catalysed by 4-hydroxy-tetrahydrodipicolinate synthase: N8J89_26480, dapA (N8J89_33025).
(4) (2S,4S)-4-Hydroxy-2,3,4,5-tetrahydrodipicolinate => 2,3,4,5-Tetrahydrodipicolinate. 2,3,4,5-Tetrahydrodipicolinate + NAD+ + H2O <=> (2S,4S)-4-Hydroxy-2,3,4,5-tetrahydrodipicolinate + NADH + H+ (R04198, EC 1.17.1.8). Catalysed by 4-hydroxy-tetrahydrodipicolinate reductase: dapB (N8J89_33090). Alternatively: 2,3,4,5-Tetrahydrodipicolinate + NADP+ + H2O <=> (2S,4S)-4-Hydroxy-2,3,4,5-tetrahydrodipicolinate + NADPH + H+ (R04199, EC 1.17.1.8). Catalysed by 4-hydroxy-tetrahydrodipicolinate reductase: dapB.
(5) 2,3,4,5-Tetrahydrodipicolinate => N-Succinyl-2-L-amino-6-oxoheptanedioate. Succinyl-CoA + 2,3,4,5-Tetrahydrodipicolinate + H2O <=> CoA + N-Succinyl-2-L-amino-6-oxoheptanedioate (R04365, EC 2.3.1.117). Catalysed by 2,3,4,5-tetrahydropyridine-2,6-dicarboxylate N-succinyltransferase: dapD (N8J89_36830).
(6) N-Succinyl-2-L-amino-6-oxoheptanedioate => N-Succinyl-LL-2,6-diaminoheptanedioate. N-Succinyl-LL-2,6-diaminoheptanedioate + 2-Oxoglutarate <=> N-Succinyl-2-L-amino-6-oxoheptanedioate + L-Glutamate (R04475, EC 2.6.1.17). Catalysed by acetylornithine/N-succinyldiaminopimelate aminotransferase: N8J89_11945; N-succinyldiaminopimelate aminotransferase: N8J89_39505.
(7) N-Succinyl-LL-2,6-diaminoheptanedioate => LL-2,6-Diaminoheptanedioate. N-Succinyl-LL-2,6-diaminoheptanedioate + H2O <=> Succinate + LL-2,6-Diaminoheptanedioate (R02734, EC 3.5.1.18). Catalysed by succinyl-diaminopimelate desuccinylase: dapE (N8J89_36820).
(8) LL-2,6-Diaminoheptanedioate <=> meso-2,6-Diaminoheptanedioate (R02735, EC 5.1.1.7). Catalysed by diaminopimelate epimerase: dapF (N8J89_09900).
(9) meso-2,6-Diaminoheptanedioate => L-Lysine. meso-2,6-Diaminoheptanedioate <=> L-Lysine + CO2 (R00451, EC 4.1.1.20). Catalysed by diaminopimelate decarboxylase: N8J89_24885, lysA (N8J89_35375), lysA (N8J89_39905), N8J89_41070.

Histidine biosynthesis, PRPP => histidine (module M00026, complete in this genome)
(1) 5-Phospho-alpha-D-ribose 1-diphosphate => 1-(5-Phospho-D-ribosyl)-ATP. 1-(5-Phospho-D-ribosyl)-ATP + Diphosphate <=> ATP + 5-Phospho-alpha-D-ribose 1-diphosphate (R01071, EC 2.4.2.17). Catalysed by ATP phosphoribosyltransferase: hisG (N8J89_27695).
(2) 1-(5-Phospho-D-ribosyl)-ATP => Phosphoribosyl-AMP. 1-(5-Phospho-D-ribosyl)-ATP + H2O <=> Phosphoribosyl-AMP + Diphosphate (R04035, EC 3.6.1.31). Catalysed by phosphoribosyl-ATP pyrophosphohydrolase: N8J89_27700.
(3) Phosphoribosyl-AMP => 5-(5-Phospho-D-ribosylaminoformimino)-1-(5-phosphoribosyl)-imidazole-4-carboxamide. Phosphoribosyl-AMP + H2O <=> 5-(5-Phospho-D-ribosylaminoformimino)-1-(5-phosphoribosyl)-imidazole-4-carboxamide (R04037, EC 3.5.4.19). Catalysed by phosphoribosyl-AMP cyclohydrolase: hisI (N8J89_32510).
(4) 5-(5-Phospho-D-ribosylaminoformimino)-1-(5-phosphoribosyl)-imidazole-4-carboxamide <=> N-(5'-Phospho-D-1'-ribulosylformimino)-5-amino-1-(5''-phospho-D-ribosyl)-4-imidazolecarboxamide (R04640, EC 5.3.1.16). Catalysed by phosphoribosyl isomerase A: priA (N8J89_32525).
(5) N-(5'-Phospho-D-1'-ribulosylformimino)-5-amino-1-(5''-phospho-D-ribosyl)-4-imidazolecarboxamide => D-erythro-1-(Imidazol-4-yl)glycerol 3-phosphate. N-(5'-Phospho-D-1'-ribulosylformimino)-5-amino-1-(5''-phospho-D-ribosyl)-4-imidazolecarboxamide + L-Glutamine <=> D-erythro-1-(Imidazol-4-yl)glycerol 3-phosphate + 1-(5'-Phosphoribosyl)-5-amino-4-imidazolecarboxamide + L-Glutamate (R04558, EC 4.3.2.10). Catalysed by imidazole glycerol-phosphate synthase subunit HisF: hisF (N8J89_32515); imidazole glycerol-phosphate synthase subunit HisH: hisH (N8J89_32530).
(6) D-erythro-1-(Imidazol-4-yl)glycerol 3-phosphate => 3-(Imidazol-4-yl)-2-oxopropyl phosphate. D-erythro-1-(Imidazol-4-yl)glycerol 3-phosphate <=> 3-(Imidazol-4-yl)-2-oxopropyl phosphate + H2O (R03457, EC 4.2.1.19). Catalysed by imidazoleglycerol-phosphate dehydratase: hisB (N8J89_32560).
(7) 3-(Imidazol-4-yl)-2-oxopropyl phosphate => L-Histidinol phosphate. L-Histidinol phosphate + 2-Oxoglutarate <=> 3-(Imidazol-4-yl)-2-oxopropyl phosphate + L-Glutamate (R03243, EC 2.6.1.9). Catalysed by histidinol-phosphate aminotransferase: cobC (N8J89_08780), N8J89_23890, N8J89_24130, hisC (N8J89_32255), N8J89_32565.
(8) L-Histidinol phosphate => L-Histidinol. L-Histidinol phosphate + H2O <=> L-Histidinol + Orthophosphate (R03013, EC 3.1.3.15). Catalysed by histidinol-phosphatase (PHP family): N8J89_24905; histidinol-phosphatase: hisN (N8J89_04560).
(9) L-Histidinol => L-Histidinal. L-Histidinol + NAD+ <=> L-Histidinal + NADH + H+ (R03012, EC 1.1.1.23). Catalysed by histidinol dehydrogenase: hisD (N8J89_32570).
(10) L-Histidinal => L-Histidine. L-Histidinal + H2O + NAD+ <=> L-Histidine + NADH + H+ (R01163, EC 1.1.1.23). Catalysed by histidinol dehydrogenase: hisD.

Glycolysis, core module involving three-carbon compounds (module M00002, complete in this genome)
(1) Glycerone phosphate <=> D-Glyceraldehyde 3-phosphate. D-Glyceraldehyde 3-phosphate <=> Glycerone phosphate (R01015, EC 5.3.1.1). Catalysed by triosephosphate isomerase (TIM): tpiA (N8J89_14095).
(2) D-Glyceraldehyde 3-phosphate <=> 3-Phospho-D-glyceroyl phosphate. D-Glyceraldehyde 3-phosphate + Orthophosphate + NAD+ <=> 3-Phospho-D-glyceroyl phosphate + NADH + H+ (R01061, EC 1.2.1.12). Catalysed by glyceraldehyde 3-phosphate dehydrogenase (phosphorylating): gap (N8J89_14085).
(3) 3-Phospho-D-glyceroyl phosphate <=> 3-Phospho-D-glycerate. ATP + 3-Phospho-D-glycerate <=> ADP + 3-Phospho-D-glyceroyl phosphate (R01512, EC 2.7.2.3). Catalysed by phosphoglycerate kinase: N8J89_14090.
(4) 3-Phospho-D-glycerate <=> 2-Phospho-D-glycerate. 2-Phospho-D-glycerate <=> 3-Phospho-D-glycerate (R01518, EC 5.4.2.11). Catalysed by 2,3-bisphosphoglycerate-dependent phosphoglycerate mutase: N8J89_39295.
(5) 2-Phospho-D-glycerate <=> Phosphoenolpyruvate. 2-Phospho-D-glycerate <=> Phosphoenolpyruvate + H2O (R00658, EC 4.2.1.11). Catalysed by enolase 1/2/3: eno (N8J89_37475).
(6) Phosphoenolpyruvate => Pyruvate. ATP + Pyruvate <=> ADP + Phosphoenolpyruvate (R00200, EC 2.7.1.40). Catalysed by pyruvate kinase: pyk (N8J89_32320).

Threonine biosynthesis, aspartate => homoserine => threonine (module M00018, complete in this genome)
(1) L-Aspartate => 4-Phospho-L-aspartate. Reaction R00480 (N8J89_01235), as in step 1 of module M00016.
(2) 4-Phospho-L-aspartate => L-Aspartate 4-semialdehyde. Reaction R02291 (N8J89_01240), as in step 2 of module M00016.
(3) L-Aspartate 4-semialdehyde => L-Homoserine. L-Homoserine + NAD+ <=> L-Aspartate 4-semialdehyde + NADH + H+ (R01773, EC 1.1.1.3). Catalysed by homoserine dehydrogenase: N8J89_35370. Alternatively: L-Homoserine + NADP+ <=> L-Aspartate 4-semialdehyde + NADPH + H+ (R01775, EC 1.1.1.3). Catalysed by homoserine dehydrogenase: N8J89_35370.
(4) L-Homoserine => O-Phospho-L-homoserine. ATP + L-Homoserine <=> ADP + O-Phospho-L-homoserine (R01771, EC 2.7.1.39). Catalysed by homoserine kinase: thrB (N8J89_35310).
(5) O-Phospho-L-homoserine => L-Threonine. O-Phospho-L-homoserine + H2O <=> L-Threonine + Orthophosphate (R01466, EC 4.2.3.1). Catalysed by threonine synthase: thrC (N8J89_07250), N8J89_15025, thrC (N8J89_35365).

Ornithine biosynthesis, glutamate => ornithine (module M00028, complete in this genome)
(1) L-Glutamate => N-Acetyl-L-glutamate. Acetyl-CoA + L-Glutamate <=> CoA + N-Acetyl-L-glutamate (R00259, EC 2.3.1.1). Catalysed by amino-acid N-acetyltransferase: N8J89_32995; glutamate N-acetyltransferase / amino-acid N-acetyltransferase: argJ (N8J89_11935).
(2) N-Acetyl-L-glutamate => N-Acetyl-L-glutamate 5-phosphate. ATP + N-Acetyl-L-glutamate <=> ADP + N-Acetyl-L-glutamate 5-phosphate (R02649, EC 2.7.2.8). Catalysed by acetylglutamate kinase: argB (N8J89_11940).
(3) N-Acetyl-L-glutamate 5-phosphate => N-Acetyl-L-glutamate 5-semialdehyde. N-Acetyl-L-glutamate 5-semialdehyde + Orthophosphate + NADP+ <=> N-Acetyl-L-glutamate 5-phosphate + NADPH + H+ (R03443, EC 1.2.1.38). Catalysed by N-acetyl-gamma-glutamyl-phosphate reductase: argC (N8J89_11930).
(4) N-Acetyl-L-glutamate 5-semialdehyde => N-Acetylornithine. N-Acetylornithine + 2-Oxoglutarate <=> N-Acetyl-L-glutamate 5-semialdehyde + L-Glutamate (R02283, EC 2.6.1.11). Catalysed by acetylornithine/N-succinyldiaminopimelate aminotransferase: N8J89_11945.
(5) N-Acetylornithine => L-Ornithine. N-Acetylornithine + L-Glutamate <=> L-Ornithine + N-Acetyl-L-glutamate (R02282, EC 2.3.1.35). Catalysed by glutamate N-acetyltransferase / amino-acid N-acetyltransferase: argJ.

Pentose phosphate pathway, non-oxidative phase, fructose-6P => ribose-5P (module M00007, complete in this genome)
(1) D-Fructose 6-phosphate + D-Glyceraldehyde 3-phosphate <=> D-Erythrose 4-phosphate + D-Xylulose 5-phosphate (R01067, EC 2.2.1.1). Catalysed by transketolase: N8J89_05685, tkt (N8J89_14270), N8J89_24820, N8J89_24825, N8J89_32540.
(2) D-Erythrose 4-phosphate + D-Fructose 6-phosphate <=> Sedoheptulose 7-phosphate + D-Glyceraldehyde 3-phosphate. Sedoheptulose 7-phosphate + D-Glyceraldehyde 3-phosphate <=> D-Erythrose 4-phosphate + D-Fructose 6-phosphate (R08575, EC 2.2.1.2). Catalysed by transaldolase: tal (N8J89_14275).
(3) Sedoheptulose 7-phosphate + D-Glyceraldehyde 3-phosphate <=> D-Ribose 5-phosphate + D-Xylulose 5-phosphate (R01641, EC 2.2.1.1). Catalysed by transketolase: N8J89_05685, tkt, N8J89_24820, N8J89_24825, N8J89_32540.
(4) D-Xylulose 5-phosphate <=> D-Ribulose 5-phosphate. D-Ribulose 5-phosphate <=> D-Xylulose 5-phosphate (R01529, EC 5.1.3.1). Catalysed by ribulose-phosphate 3-epimerase: rpe (N8J89_28460).
(5) D-Ribulose 5-phosphate <=> D-Ribose 5-phosphate. D-Ribose 5-phosphate <=> D-Ribulose 5-phosphate (R01056, EC 5.3.1.6). Catalysed by ribose 5-phosphate isomerase B: N8J89_06830.

Serine biosynthesis, glycerate-3P => serine (module M00020, complete in this genome)
(1) 3-Phospho-D-glycerate <=> 3-Phosphonooxypyruvate. 3-Phospho-D-glycerate + NAD+ <=> 3-Phosphonooxypyruvate + NADH + H+ (R01513, EC 1.1.1.95). Catalysed by D-3-phosphoglycerate dehydrogenase / 2-oxoglutarate reductase: serA (N8J89_34365), N8J89_39320.
(2) 3-Phosphonooxypyruvate <=> O-Phospho-L-serine. O-Phospho-L-serine + 2-Oxoglutarate <=> 3-Phosphonooxypyruvate + L-Glutamate (R04173, EC 2.6.1.52). Catalysed by phosphoserine aminotransferase: serC (N8J89_02840).
(3) O-Phospho-L-serine => L-Serine. O-Phospho-L-serine + H2O <=> L-Serine + Orthophosphate (R00582, EC 3.1.3.3). Catalysed by phosphoserine phosphatase: serB (N8J89_35565).

Citrate cycle, first carbon oxidation, oxaloacetate => 2-oxoglutarate (module M00010, complete in this genome)
(1) Oxaloacetate + Acetyl-CoA => Citrate. Citrate + CoA <=> Acetyl-CoA + H2O + Oxaloacetate (R00351, EC 2.3.3.1). Catalysed by citrate synthase: N8J89_02845, N8J89_02915.
(2) Citrate => Isocitrate. Citrate <=> cis-Aconitate + H2O (R01325, EC 4.2.1.3). Catalysed by aconitate hydratase: acnA (N8J89_13785). Then: Isocitrate <=> cis-Aconitate + H2O (R01900, EC 4.2.1.3). Catalysed by aconitate hydratase: acnA. Alternatively: Citrate <=> Isocitrate (R01324, EC 4.2.1.3). Catalysed by aconitate hydratase: acnA.
(3) Isocitrate => 2-Oxoglutarate. Isocitrate + NADP+ <=> Oxalosuccinate + NADPH + H+ (R01899, EC 1.1.1.42). Catalysed by isocitrate dehydrogenase: N8J89_03565. Then: Oxalosuccinate <=> 2-Oxoglutarate + CO2 (R00268, EC 1.1.1.42). Catalysed by isocitrate dehydrogenase: N8J89_03565. Alternatively: Isocitrate + NADP+ <=> 2-Oxoglutarate + CO2 + NADPH + H+ (R00267, EC 1.1.1.42). Catalysed by isocitrate dehydrogenase: N8J89_03565.

Proline biosynthesis, glutamate => proline (module M00015, complete in this genome)
(1) L-Glutamate => L-Glutamyl 5-phosphate. ATP + L-Glutamate <=> ADP + L-Glutamyl 5-phosphate (R00239, EC 2.7.2.11). Catalysed by glutamate 5-kinase: proB (N8J89_07165).
(2) L-Glutamyl 5-phosphate => L-Glutamate 5-semialdehyde. L-Glutamate 5-semialdehyde + Orthophosphate + NADP+ <=> L-Glutamyl 5-phosphate + NADPH + H+ (R03313, EC 1.2.1.41). Catalysed by glutamate-5-semialdehyde dehydrogenase: N8J89_07185.
(3) L-Glutamate 5-semialdehyde => (S)-1-Pyrroline-5-carboxylate. L-Glutamate 5-semialdehyde <=> (S)-1-Pyrroline-5-carboxylate + H2O (R03314). Non-enzymatic.
(4) (S)-1-Pyrroline-5-carboxylate => L-Proline. L-Proline + NADP+ <=> (S)-1-Pyrroline-5-carboxylate + NADPH + H+ (R01251, EC 1.5.1.2). Catalysed by pyrroline-5-carboxylate reductase: proC (N8J89_39255).

Arginine biosynthesis, ornithine => arginine (module M00844, complete in this genome)
(1) Carbamoyl phosphate + L-Ornithine => L-Citrulline. Carbamoyl phosphate + L-Ornithine <=> Orthophosphate + L-Citrulline (R01398, EC 2.1.3.3). Catalysed by ornithine carbamoyltransferase: argF (N8J89_11950), N8J89_15315.
(2) L-Citrulline + L-Aspartate => N-(L-Arginino)succinate. ATP + L-Citrulline + L-Aspartate <=> AMP + Diphosphate + N-(L-Arginino)succinate (R01954, EC 6.3.4.5). Catalysed by argininosuccinate synthase: N8J89_11960, argG (N8J89_25000).
(3) N-(L-Arginino)succinate => L-Arginine + Fumarate. N-(L-Arginino)succinate <=> Fumarate + L-Arginine (R01086, EC 4.3.2.1). Catalysed by argininosuccinate lyase: argH (N8J89_11965).

Cysteine biosynthesis, homocysteine + serine => cysteine (module M00338, complete in this genome)
(1) L-Serine + L-Homocysteine => L-Cystathionine. L-Serine + L-Homocysteine <=> L-Cystathionine + H2O (R01290, EC 4.2.1.22). Catalysed by cystathionine beta-synthase: N8J89_37270.
(2) L-Cystathionine => L-Cysteine. L-Cystathionine + H2O <=> L-Cysteine + Ammonia + 2-Oxobutanoate (R01001, EC 4.4.1.1). Catalysed by cystathionine gamma-lyase: N8J89_34230.

Methionine biosynthesis, aspartate => homoserine => methionine (module M00017, partly present)
(1) L-Aspartate => 4-Phospho-L-aspartate. Reaction R00480 (N8J89_01235), as in step 1 of module M00016.
(2) 4-Phospho-L-aspartate => L-Aspartate 4-semialdehyde. Reaction R02291 (N8J89_01240), as in step 2 of module M00016.
(3) L-Aspartate 4-semialdehyde => L-Homoserine. Reaction R01773 (N8J89_35370), as in step 3 of module M00018. Alternatively: Reaction R01775 (N8J89_35370), as in step 3 of module M00018.
(4) L-Homoserine => O-Succinyl-L-homoserine. Reaction R01777. No gene is listed for this step.
(5) O-Succinyl-L-homoserine => L-Cystathionine. O-Succinyl-L-homoserine + L-Cysteine <=> L-Cystathionine + Succinate (R03260, EC 2.5.1.48). Catalysed by cystathionine gamma-synthase: N8J89_37260.
(6) From the product of step 3: L-Homoserine => O-Phospho-L-homoserine. Reaction R01771 (thrB), as in step 4 of module M00018.
(7) O-Phospho-L-homoserine => L-Cystathionine. Reaction R13363. No gene is listed for this step.
(8) L-Cystathionine => L-Homocysteine. Reaction R01286. No gene is listed for this step.
(9) L-Homocysteine => L-Methionine. 5-Methyltetrahydrofolate + L-Homocysteine <=> Tetrahydrofolate + L-Methionine (R00946, EC 2.1.1.13). Catalysed by 5-methyltetrahydrofolate--homocysteine methyltransferase: metH (N8J89_11735). Alternatively: 5-Methyltetrahydropteroyltri-L-glutamate + L-Homocysteine <=> Tetrahydropteroyltri-L-glutamate + L-Methionine (R04405, EC 2.1.1.14). Catalysed by 5-methyltetrahydropteroyltriglutamate--homocysteine methyltransferase: metE (N8J89_19465).

Tryptophan biosynthesis, chorismate => tryptophan (module M00023, partly present)
(1) Chorismate => Anthranilate. Chorismate + Ammonia <=> Anthranilate + Pyruvate + H2O (R00985, EC 4.1.3.27). Catalysed by anthranilate synthase component I: N8J89_32465. Alternatively: Chorismate + L-Glutamine <=> Anthranilate + Pyruvate + L-Glutamate (R00986, EC 4.1.3.27). Catalysed by anthranilate synthase component I: N8J89_32465.
(2) Anthranilate => N-(5-Phospho-D-ribosyl)anthranilate. N-(5-Phospho-D-ribosyl)anthranilate + Diphosphate <=> Anthranilate + 5-Phospho-alpha-D-ribose 1-diphosphate (R01073, EC 2.4.2.18). Catalysed by anthranilate phosphoribosyltransferase: trpD (N8J89_09295).
(3) N-(5-Phospho-D-ribosyl)anthranilate <=> 1-(2-Carboxyphenylamino)-1-deoxy-D-ribulose 5-phosphate (R03509, EC 5.3.1.24). Catalysed by phosphoribosylanthranilate isomerase: N8J89_24050; phosphoribosyl isomerase A: priA.
(4) 1-(2-Carboxyphenylamino)-1-deoxy-D-ribulose 5-phosphate => Indoleglycerol phosphate. 1-(2-Carboxyphenylamino)-1-deoxy-D-ribulose 5-phosphate <=> Indoleglycerol phosphate + CO2 + H2O (R03508, EC 4.1.1.48). Catalysed by indole-3-glycerol phosphate synthase: trpC (N8J89_32455).
(5) Indoleglycerol phosphate => L-Tryptophan. L-Serine + Indoleglycerol phosphate <=> L-Tryptophan + D-Glyceraldehyde 3-phosphate + H2O (R02722, EC 4.2.1.20). Catalysed by tryptophan synthase alpha chain: trpA (N8J89_15620), trpA (N8J89_32445); tryptophan synthase beta chain: trpB (N8J89_15615), trpB (N8J89_32450).

Shikimate pathway, phosphoenolpyruvate + erythrose-4P => chorismate (module M00022, partly present)
(1) Phosphoenolpyruvate + D-Erythrose 4-phosphate => 2-Dehydro-3-deoxy-D-arabino-heptonate 7-phosphate. Phosphoenolpyruvate + D-Erythrose 4-phosphate + H2O <=> 2-Dehydro-3-deoxy-D-arabino-heptonate 7-phosphate + Orthophosphate (R01826, EC 2.5.1.54). Catalysed by 3-deoxy-7-phosphoheptulonate synthase: N8J89_05380, N8J89_09480.
(2) 2-Dehydro-3-deoxy-D-arabino-heptonate 7-phosphate => 3-Dehydroquinate. 2-Dehydro-3-deoxy-D-arabino-heptonate 7-phosphate <=> 3-Dehydroquinate + Orthophosphate (R03083, EC 4.2.3.4). Catalysed by 3-dehydroquinate synthase: aroB (N8J89_28640).
(3) 3-Dehydroquinate => 3-Dehydroshikimate. 3-Dehydroquinate <=> 3-Dehydroshikimate + H2O (R03084, EC 4.2.1.10). Catalysed by 3-dehydroquinate dehydratase II: aroQ (N8J89_28635).
(4) 3-Dehydroshikimate => Shikimate. Reaction R02413. No gene is listed for this step.
(5) Shikimate => Shikimate 3-phosphate. Reaction R02412. No gene is listed for this step.
(6) Shikimate 3-phosphate => 5-O-(1-Carboxyvinyl)-3-phosphoshikimate. Phosphoenolpyruvate + Shikimate 3-phosphate <=> Orthophosphate + 5-O-(1-Carboxyvinyl)-3-phosphoshikimate (R03460, EC 2.5.1.19). Catalysed by 3-phosphoshikimate 1-carboxyvinyltransferase: aroA (N8J89_04960).
(7) 5-O-(1-Carboxyvinyl)-3-phosphoshikimate => Chorismate. 5-O-(1-Carboxyvinyl)-3-phosphoshikimate <=> Chorismate + Orthophosphate (R01714, EC 4.2.3.5). Catalysed by chorismate synthase: aroC (N8J89_28650).

Phenylalanine biosynthesis, chorismate => phenylpyruvate => phenylalanine (module M00024, partly present)
(1) Chorismate <=> Prephenate (R01715, EC 5.4.99.5). Catalysed by chorismate mutase: aroQ (N8J89_25730), N8J89_37860.
(2) Prephenate => Phenylpyruvate. Prephenate <=> Phenylpyruvate + H2O + CO2 (R01373, EC 4.2.1.51, 4.2.1.91). Catalysed by cyclohexadienyl dehydratase: N8J89_03040; prephenate dehydratase: pheA (N8J89_00630).
(3) Phenylpyruvate => L-Phenylalanine. L-Phenylalanine + 2-Oxoglutarate <=> Phenylpyruvate + L-Glutamate (R00694, EC 2.6.1.1, 2.6.1.9). Catalysed by aspartate aminotransferase: N8J89_04610, N8J89_38660; histidinol-phosphate aminotransferase: cobC, N8J89_23890, N8J89_24130, hisC, N8J89_32565.

Tyrosine biosynthesis, chorismate => HPP => tyrosine (module M00025, partly present)
(1) Chorismate => Prephenate. Reaction R01715 (aroQ, N8J89_37860), as in step 1 of module M00024.
(2) Prephenate => 3-(4-Hydroxyphenyl)pyruvate. Prephenate + NAD+ <=> 3-(4-Hydroxyphenyl)pyruvate + CO2 + NADH + H+ (R01728, EC 1.3.1.12). Catalysed by prephenate dehydrogenase: N8J89_01060.
(3) 3-(4-Hydroxyphenyl)pyruvate => L-Tyrosine. L-Tyrosine + 2-Oxoglutarate <=> 3-(4-Hydroxyphenyl)pyruvate + L-Glutamate (R00734, EC 2.6.1.1, 2.6.1.9). Catalysed by aspartate aminotransferase: N8J89_04610, N8J89_38660; histidinol-phosphate aminotransferase: cobC, N8J89_23890, N8J89_24130, hisC, N8J89_32565.

Isoleucine biosynthesis, pyruvate => 2-oxobutanoate (module M00535, partly present)
(1) Pyruvate => (R)-2-Methylmalate. Reaction R07399. No gene is listed for this step.
(2) (R)-2-Methylmalate => 2-Methylmaleate. (R)-2-Methylmalate <=> 2-Methylmaleate + H2O (R03896, EC 4.2.1.35). Catalysed by 3-isopropylmalate/(R)-2-methylmalate dehydratase large subunit: leuC (N8J89_34280); 3-isopropylmalate/(R)-2-methylmalate dehydratase small subunit: leuD (N8J89_34275).
(3) 2-Methylmaleate => D-erythro-3-Methylmalate. 2-Methylmaleate + H2O <=> D-erythro-3-Methylmalate (R03898, EC 4.2.1.35). Catalysed by 3-isopropylmalate/(R)-2-methylmalate dehydratase large subunit: leuC; 3-isopropylmalate/(R)-2-methylmalate dehydratase small subunit: leuD.
(4) D-erythro-3-Methylmalate => 2-Oxobutanoate. 2-Oxobutanoate + CO2 + NADH + H+ <=> D-erythro-3-Methylmalate + NAD+ (R00994, EC 1.1.1.85). Catalysed by 3-isopropylmalate dehydrogenase: N8J89_34355.

Formaldehyde assimilation, ribulose monophosphate pathway (module M00345, partly present)
(1) D-Ribulose 5-phosphate + Formaldehyde <=> D-arabino-Hex-3-ulose 6-phosphate. Reaction R05338. No gene is listed for this step.
(2) D-arabino-Hex-3-ulose 6-phosphate <=> D-Fructose 6-phosphate. Reaction R05339. No gene is listed for this step.
(3) D-Fructose 6-phosphate <=> D-Fructose 1,6-bisphosphate. ATP + D-Fructose 6-phosphate <=> ADP + D-Fructose 1,6-bisphosphate (R00756, EC 2.7.1.11). Catalysed by ATP-dependent phosphofructokinase / diphosphate-dependent phosphofructokinase: N8J89_09465.
(4) D-Fructose 1,6-bisphosphate <=> D-Glyceraldehyde 3-phosphate. D-Fructose 1,6-bisphosphate <=> Glycerone phosphate + D-Glyceraldehyde 3-phosphate (R01068, EC 4.1.2.13). Catalysed by fructose-bisphosphate aldolase, class II: N8J89_14610, fbaA (N8J89_40815).

Further reactions
- L-Threonine => 2-Oxobutanoate. L-Threonine <=> 2-Oxobutanoate + Ammonia (R00996, EC 4.3.1.19). Catalysed by threonine dehydratase: ilvA (N8J89_24115), N8J89_34585.
- L-Methionine => S-Adenosyl-L-methionine. Orthophosphate + Diphosphate + S-Adenosyl-L-methionine <=> ATP + L-Methionine + H2O (R00177, EC 2.5.1.6). Catalysed by S-adenosylmethionine synthetase: N8J89_24785, metK (N8J89_28525).
- L-Arginine => L-Ornithine + Urea. L-Arginine + H2O <=> L-Ornithine + Urea (R00551, EC 3.5.3.1). Catalysed by arginase: N8J89_02865, N8J89_20990.
- L-Arogenate => L-Phenylalanine. L-Arogenate <=> L-Phenylalanine + H2O + CO2 (R00691, EC 4.2.1.51, 4.2.1.91). Catalysed by cyclohexadienyl dehydratase: N8J89_03040; prephenate dehydratase: pheA.
- D-Ribose 5-phosphate => 5-Phospho-alpha-D-ribose 1-diphosphate. ATP + D-Ribose 5-phosphate <=> AMP + 5-Phospho-alpha-D-ribose 1-diphosphate (R01049, EC 2.7.6.1). Catalysed by ribose-phosphate pyrophosphokinase: N8J89_05880, N8J89_37570.
- L-Aspartate 4-semialdehyde => L-2,4-Diaminobutanoate. L-Glutamate + L-Aspartate 4-semialdehyde <=> 2-Oxoglutarate + L-2,4-Diaminobutanoate (R06977, EC 2.6.1.76). Catalysed by diaminobutyrate-2-oxoglutarate transaminase: ectB (N8J89_15310), N8J89_30810, N8J89_32485.
- Pyruvate => Oxaloacetate. ATP + Pyruvate + HCO3- <=> ADP + Orthophosphate + Oxaloacetate (R00344, EC 6.4.1.1). Catalysed by pyruvate carboxylase: N8J89_34140.
- 3-Methyl-2-oxobutanoic acid => alpha-Isopropylmalate. alpha-Isopropylmalate + CoA <=> Acetyl-CoA + 3-Methyl-2-oxobutanoic acid + H2O (R01213, EC 2.3.3.13). Catalysed by 2-isopropylmalate synthase: leuA (N8J89_01205), cimA (N8J89_34335).
- alpha-Isopropylmalate => (2R,3S)-3-Isopropylmalate. (2R,3S)-3-Isopropylmalate <=> alpha-Isopropylmalate (R10170, EC 4.2.1.33). Catalysed by 3-isopropylmalate/(R)-2-methylmalate dehydratase large subunit: leuC; 3-isopropylmalate/(R)-2-methylmalate dehydratase small subunit: leuD.
- (2R,3S)-3-Isopropylmalate => 4-Methyl-2-oxopentanoate. (2R,3S)-3-Isopropylmalate + NAD+ <=> 4-Methyl-2-oxopentanoate + CO2 + NADH + H+ (R10052, EC 1.1.1.85). Catalysed by 3-isopropylmalate dehydrogenase: N8J89_34355.
- L-Aspartate <=> Oxaloacetate. L-Aspartate + 2-Oxoglutarate <=> Oxaloacetate + L-Glutamate (R00355, EC 2.6.1.1). Catalysed by aspartate aminotransferase: N8J89_04610, N8J89_38660.
- L-Aspartate => L-Asparagine. ATP + L-Aspartate + L-Glutamine + H2O <=> AMP + Diphosphate + L-Asparagine + L-Glutamate (R00578, EC 6.3.5.4). Catalysed by asparagine synthase (glutamine-hydrolysing): asnB (N8J89_09275), asnB (N8J89_13960), asnB (N8J89_24805), asnB (N8J89_26405), asnB (N8J89_33455), N8J89_33490, asnB (N8J89_34080).
- L-Glutamate => L-Glutamine. ATP + L-Glutamate + Ammonia <=> ADP + Orthophosphate + L-Glutamine (R00253, EC 6.3.1.2). Catalysed by glutamine synthetase: glnA (N8J89_08915), glnA (N8J89_09080), N8J89_10340, N8J89_21615, N8J89_30795, N8J89_33250.
- L-Glutamine => L-Glutamate. 2 L-Glutamate + NADP+ <=> L-Glutamine + 2-Oxoglutarate + NADPH + H+ (R00114, EC 1.4.1.13). Catalysed by glutamate synthase (NADPH) large chain: gltB (N8J89_32375); glutamate synthase (NADPH) small chain: N8J89_32370.
- L-Threonine <=> Glycine. L-Threonine <=> Glycine + Acetaldehyde (R00751, EC 4.1.2.48). Catalysed by threonine aldolase: N8J89_40425.
- Glycine <=> L-Serine. 5,10-Methylenetetrahydrofolate + Glycine + H2O <=> Tetrahydrofolate + L-Serine (R00945, EC 2.1.2.1). Catalysed by glycine hydroxymethyltransferase: N8J89_05960, N8J89_33420.
- L-Serine => Pyruvate. L-Serine <=> Pyruvate + Ammonia (R00220, EC 4.3.1.17, 4.3.1.19). Catalysed by L-serine dehydratase: N8J89_06805; threonine dehydratase: ilvA, N8J89_34585.
- (S)-1-Pyrroline-5-carboxylate => L-Proline. L-Proline + NAD+ <=> (S)-1-Pyrroline-5-carboxylate + NADH + H+ (R01248, EC 1.5.1.2). Catalysed by pyrroline-5-carboxylate reductase: proC.
- L-Histidinol => L-Histidine. L-Histidinol + 2 NAD+ + H2O <=> L-Histidine + 2 NADH + 2 H+ (R01158, EC 1.1.1.23). Catalysed by histidinol dehydrogenase: hisD.
- L-Leucine <=> 4-Methyl-2-oxopentanoate. L-Leucine + 2-Oxoglutarate <=> 4-Methyl-2-oxopentanoate + L-Glutamate (R01090, EC 2.6.1.42). Catalysed by branched-chain amino acid aminotransferase: N8J89_09185.

Modules complete in this genome
- Valine/isoleucine biosynthesis, pyruvate => valine / 2-oxobutanoate => isoleucine (M00019)
- Serine biosynthesis, glycerate-3P => serine (M00020)
- Histidine biosynthesis, PRPP => histidine (M00026)
- Ornithine biosynthesis, glutamate => ornithine (M00028)
- Cysteine biosynthesis, homocysteine + serine => cysteine (M00338)
- Citrate cycle, first carbon oxidation, oxaloacetate => 2-oxoglutarate (M00010)
- Glycolysis, core module involving three-carbon compounds (M00002)
- PRPP biosynthesis, ribose-5P => PRPP (M00005)
- Pentose phosphate pathway, non-oxidative phase, fructose-6P => ribose-5P (M00007)
- Proline biosynthesis, glutamate => proline (M00015)
- Lysine biosynthesis, succinyl-DAP pathway, aspartate => lysine (M00016)
- Threonine biosynthesis, aspartate => homoserine => threonine (M00018)
- Isoleucine biosynthesis, threonine => 2-oxobutanoate => isoleucine (M00570)
- Leucine biosynthesis, 2-oxoisovalerate => 2-oxoisocaproate (M00432)
- Arginine biosynthesis, ornithine => arginine (M00844)
